Monobactam biosynthesis - Selenomonas sp. oral taxon 478
KEGG pathway sele00261
Organism: Selenomonas sp. oral taxon 478 (Prokaryotes > Bacteria > other Bacillota > Selenomonas)
The steps and any description are KEGG's general ones. This genome's genes are matched to them by orthology.
Class: Metabolism > Biosynthesis of other secondary metabolites

Monobactams are beta-lactam antibiotics containing a monocyclic beta-lactam nucleus, which is structurally different from penicillin and cephalosporin core structures with another fused ring. This diagram shows biosynthesis of nocardicin A, a naturally occurring monobactam, via the pentapeptide formed by condensation of L-4-hydroxyphenylglycine (L-pHPG), L-arginine and L-serine. Other naturally occurring monobactams are also shown but the biosynthetic pathway is not yet fully characterized. Sulfazecin and other 3-aminomonobactamic acid derivatives are derived from serine or threonine, and tabtoxinine-beta-lactam is a phytotoxin. Aztreonam, a synthetic monobactam originally isolated as SQ 26,180 from Chromobacterium violaceum, is the first clinically used monobactam.

Reactions:
  L-Aspartate => 4-Phospho-L-aspartate. ATP + L-Aspartate <=> ADP + 4-Phospho-L-aspartate (R00480, EC 2.7.2.4). Catalysed by aspartate kinase: ADJ74_09390.
  Pyruvate + L-Aspartate 4-semialdehyde => (2S,4S)-4-Hydroxy-2,3,4,5-tetrahydrodipicolinate. L-Aspartate 4-semialdehyde + Pyruvate <=> (2S,4S)-4-Hydroxy-2,3,4,5-tetrahydrodipicolinate + H2O (R10147, EC 4.3.3.7). Catalysed by 4-hydroxy-tetrahydrodipicolinate synthase: ADJ74_07525.
  (2S,4S)-4-Hydroxy-2,3,4,5-tetrahydrodipicolinate => 2,3,4,5-Tetrahydrodipicolinate. 2,3,4,5-Tetrahydrodipicolinate + NAD+ + H2O <=> (2S,4S)-4-Hydroxy-2,3,4,5-tetrahydrodipicolinate + NADH + H+ (R04198, EC 1.17.1.8). Catalysed by 4-hydroxy-tetrahydrodipicolinate reductase: ADJ74_06810.
  (2S,4S)-4-Hydroxy-2,3,4,5-tetrahydrodipicolinate => 2,3,4,5-Tetrahydrodipicolinate. 2,3,4,5-Tetrahydrodipicolinate + NADP+ + H2O <=> (2S,4S)-4-Hydroxy-2,3,4,5-tetrahydrodipicolinate + NADPH + H+ (R04199, EC 1.17.1.8). Catalysed by 4-hydroxy-tetrahydrodipicolinate reductase: ADJ74_06810.

Other genes on the map:
  ADJ74_06815: aspartate-semialdehyde dehydrogenase [K00133; EC 1.2.1.11]
